One subsystem of Bifidobacterium longum infantis ATCC 15697 (cgj-tang/MAMBO_MCMC_run), a genome-scale metabolic model of Bifidobacterium longum subsp. infantis: 26 reactions and 17 genes.
The model file names no subsystems; reactions are grouped by the subsystem or pathway that their identifiers have in BiGG, VMH, KEGG or MetaCyc, so a group may be only a fragment of its pathway.

1. 3-oxoacyl-[acyl-carrier-protein] reductase (n-C10:0), EC 1.1.1.100
   3-Oxodecanoyl-[acyl-carrier protein] + H+ + NADPH <=> (R)-3-Hydroxydecanoyl-[acyl-carrier protein] + NADP+  (cytosol)
   Genes: 0000000.0.peg.152

2. 3-oxoacyl-[acyl-carrier-protein] reductase (n-C12:0), EC 1.1.1.100
   3-Oxododecanoyl-[acyl-carrier protein] + H+ + NADPH <=> (R)-3-Hydroxydodecanoyl-[acyl-carrier protein] + NADP+  (cytosol)
   Genes: 0000000.0.peg.152

3. 3-oxoacyl-[acyl-carrier-protein] reductase (n-C14:0), EC 1.1.1.100
   3-Oxotetradecanoyl-[acyl-carrier protein] + H+ + NADPH <=> (R)-3-Hydroxytetradecanoyl-[acyl-carrier protein] + NADP+  (cytosol)
   Genes: 0000000.0.peg.152

4. 3-oxoacyl-[acyl-carrier-protein] reductase (n-C16:0), EC 1.1.1.100
   3-Oxohexadecanoyl-[acyl-carrier protein] + H+ + NADPH <=> R-3-hydroxypalmitoyl-[acyl-carrier protein] + NADP+  (cytosol)
   Genes: 0000000.0.peg.152

5. 3-oxoacyl-[acyl-carrier-protein] reductase (n-C18:0), EC 1.1.1.100
   3-Oxooctadecanoyl-[acyl-carrier protein] + H+ + NADPH <=> (R)-3-Hydroxyoctadecanoyl-[acyl-carrier protein] + NADP+  (cytosol)
   Genes: 0000000.0.peg.152

6. 3-oxoacyl-[acyl-carrier-protein] reductase (n-C4:0), EC 1.1.1.100
   Acetoacetyl-ACP + H+ + NADPH <=> (3R)-3-Hydroxyacyl-[acyl-carrier protein] + NADP+  (cytosol)
   Genes: 0000000.0.peg.152

7. 3-oxoacyl-[acyl-carrier-protein] reductase (n-C6:0), EC 1.1.1.100
   3-Oxohexanoyl-[acyl-carrier protein] + H+ + NADPH <=> (R)-3-Hydroxyhexanoyl-[acyl-carrier protein] + NADP+  (cytosol)
   Genes: 0000000.0.peg.152

8. 3-oxoacyl-[acyl-carrier-protein] reductase (n-C8:0), EC 1.1.1.100
   3-Oxooctanoyl-[acyl-carrier protein] + H+ + NADPH <=> (R)-3-Hydroxyoctanoyl-[acyl-carrier protein] + NADP+  (cytosol)
   Genes: 0000000.0.peg.152

9. acyl-[acyl-carrier-protein] synthetase  (n-C12:0), EC 6.2.1.20
   acyl carrier protein + ATP + laurate => AMP + Dodecanoyl-ACP (n-C12:0ACP) + Diphosphate  (cytosol)

10. glucosamine-1-phosphate N-acetyltransferase, EC 2.3.1.157
   Acetyl-CoA + D-Glucosamine 1-phosphate => N-Acetyl-D-glucosamine 1-phosphate + CoA + H+  (cytosol)
   Genes: 391904.5.peg.1736

11. UDP-N-acetylglucosamine diphosphorylase, EC 2.7.7.23
   N-Acetyl-D-glucosamine 1-phosphate + H+ + UTP => Diphosphate + UDP-N-acetyl-alpha-D-glucosamine(2-)  (cytosol)
   Genes: 391904.5.peg.1736

12. UDP-N-acetylglucosamine:undecaprenylphosphate N-acetylglucosamine -1-phosphate transferase, EC 2.7.8.33
   UDP-N-acetyl-alpha-D-glucosamine(2-) + Undecaprenyl phosphate => UMP + Undecaprenyl diphospho N-acetyl-glucosamine  (cytosol)
   Genes: 0000000.0.peg.568

13. UDP-N-acetylglucosamine-N-acetylmuramyl-(pentapeptide)pyrophosphoryl-undecaprenol N-acetylglucosamine transferase, EC 2.4.1.227
   UDP-N-acetyl-alpha-D-glucosamine(2-) + Undecaprenyl-diphospho-N-acetylmuramoyl-L-alanyl-D-glutamyl-meso-2,6-diaminopimeloyl-D-alanyl-D-alanine => H+ + Undecaprenyl-diphospho-N-acetylmuramoyl-(N-acetylglucosamine)-L-ala-D-glu-meso-2,6-diaminopimeloyl-D-ala-D-ala + UDP  (cytosol)
   Genes: 0000000.0.peg.857

14. glutamine-fructose-6-phosphate transaminase, EC 2.6.1.16
   D-Fructose 6-phosphate + L-glutamine => D-Glucosamine 6-phosphate + L-glutamate(1-)  (cytosol)
   Genes: 391904.5.peg.2032

15. phosphoglucosamine mutase, EC 5.4.2.10
   D-Glucosamine 1-phosphate <=> D-Glucosamine 6-phosphate  (cytosol)
   Genes: 391904.5.peg.2047

16. glutamate racemase, EC 5.1.1.3
   D-Glutamate <=> L-glutamate(1-)  (cytosol)
   Genes: 391904.5.peg.766

17. myo-inositol 1-phosphatase, EC 3.1.3.25
   H2O + 1D-myo-inositol 1-phosphate(2-) => myo-inositol + phosphate  (cytosol)
   Genes: 0000000.0.peg.2138

18. dTDPglucose 4,6-dehydratase, EC 4.2.1.46
   dTDP-glucose(2-) => dTDP-4-dehydro-6-deoxy-alpha-D-glucose(2-) + H2O  (cytosol)
   Genes: 0000000.0.peg.2405

19. UDP-N-acetylenolpyruvoylglucosamine reductase, EC 1.1.1.158
   H+ + NADPH + UDP-N-acetyl-3-O-(1-carboxyvinyl)-D-glucosamine => NADP+ + UDP-N-acetylmuramate  (cytosol)
   Genes: 0000000.0.peg.2263

20. UDP-N-acetylmuramoyl-L-alanine synthetase, EC 6.3.2.8
   L-alanine + ATP + UDP-N-acetylmuramate => ADP + H+ + phosphate + UDP-N-acetylmuramoyl-L-alanine  (cytosol)
   Genes: 0000000.0.peg.858

21. UDP-N-acetylmuramoyl-L-alanyl-D-glutamate synthetase, EC 6.3.2.9
   ATP + D-Glutamate + UDP-N-acetylmuramoyl-L-alanine => ADP + H+ + phosphate + UDP-N-acetylmuramoyl-L-alanyl-D-glutamate  (cytosol)
   Genes: 0000000.0.peg.855

22. UDP-N-acetylmuramoyl-L-alanyl-D-glutamyl-meso-2,6-diaminopimelate synthetase, EC 6.3.2.13
   meso-2,6-Diaminoheptanedioate + ATP + UDP-N-acetylmuramoyl-L-alanyl-D-glutamate => ADP + H+ + phosphate + UDP-N-acetylmuramoyl-L-alanyl-D-gamma-glutamyl-meso-2,6-diaminopimelate  (cytosol)
   Genes: 0000000.0.peg.852

23. UDP-N-acetylmuramoyl-L-alanyl-D-glutamyl-meso-2,6-diaminopimeloyl-D-alanyl-D-alanine synthetase, EC 6.3.2.15
   D-Alanyl-D-alanine + ATP + UDP-N-acetylmuramoyl-L-alanyl-D-gamma-glutamyl-meso-2,6-diaminopimelate => ADP + H+ + phosphate + UDP-N-acetylmuramoyl-L-alanyl-D-glutamyl-meso-2,6-diaminopimeloyl-D-alanyl-D-alanine  (cytosol)
   Genes: 0000000.0.peg.853

24. phospho-N-acetylmuramoyl-pentapeptide-transferase (meso-2,6-diaminopimelate), EC 2.7.8.13
   Undecaprenyl phosphate + UDP-N-acetylmuramoyl-L-alanyl-D-glutamyl-meso-2,6-diaminopimeloyl-D-alanyl-D-alanine => Undecaprenyl-diphospho-N-acetylmuramoyl-L-alanyl-D-glutamyl-meso-2,6-diaminopimeloyl-D-alanyl-D-alanine + UMP  (cytosol)
   Genes: 0000000.0.peg.854

25. undecaprenyl-diphosphatase, EC 3.6.1.27
   H2O + Undecaprenyl diphosphate => H+ + phosphate + Undecaprenyl phosphate  (cytosol)
   Genes: 0000000.0.peg.1147

26. UDPgalactopyranose mutase, EC 5.4.99.9
   UDP-D-galactose(2-) => UDP-D-galacto-1,4-furanose  (cytosol)
   Genes: 0000000.0.peg.2391

Subsystem: Cell Envelope Biosynthesis